One subsystem of SRR9220459.asm1 (Gibbons-Lab/2021_microbiome_course_data), a genome-scale metabolic model of an organism or community that the file does not name: 7 reactions and 1 gene.
The model file names no subsystems; reactions are grouped by the subsystem or pathway that their identifiers have in BiGG, VMH, KEGG or MetaCyc, so a group may be only a fragment of its pathway.

1. Hydrolysis of galactomannan
   Galactomannan(n=4 repeat units mannose, alpha-1,4 man) + 3 H2O → D-Galactose + 3 D-Mannose  (cytosol)
   Genes: k141_68_2

2. Hydrolysis of galactomannan
   Galactomannan(n=6 repeat units mannose, alpha-1,4 man) + 5 H2O → 2 D-Galactose + 4 D-Mannose  (cytosol)
   Genes: k141_68_2

3. Hydrolysis of glucomannan
   Glucomannan (n=4 repeat units, glc beta-1,4 man) + 3 H2O → D-Glucose + 3 D-Mannose  (cytosol)
   Genes: k141_68_2

4. Hydrolysis of glucomannan
   Glucomannan (n=6 repeat units, glc beta-1,4 man) + 5 H2O → 2 D-Glucose + 4 D-Mannose  (cytosol)
   Genes: k141_68_2

5. Mannase
   H2O + Mannotetraose → D-Mannose + Mannotriose (beta-1,4)  (cytosol)
   Genes: k141_68_2

6. Mannase
   H2O + Mannotriose (beta-1,4) → D-Mannose + Mannobiose (beta-1,4)  (cytosol)
   Genes: k141_68_2

7. Mannase
   H2O + Mannobiose (beta-1,4) → 2 D-Mannose  (cytosol)
   Genes: k141_68_2

Subsystem: Mannan Metabolism